One subsystem of Gut microbiome atlas model msp_0391, a genome-scale metabolic model of Oscillibacter sp. CAG:155 (metagenomic species pangenome msp_0391): 8 reactions.
The model file names no subsystems; reactions are grouped by the subsystem or pathway that their identifiers have in BiGG, VMH, KEGG or MetaCyc, so a group may be only a fragment of its pathway.

reaction | equation | compartment | EC | gene rule | PMID
acetaldehyde:NAD+ oxidoreductase (CoA-acetylating) | NAD + CoA + Acetaldehyde → NADH + Acetyl-CoA + H+ | cytosol | 1.2.1.10 | - | -
L-Phenylalanine:2-oxoglutarate aminotransferase | 2-Oxoglutarate + L-Phenylalanine ⇌ L-Glutamate + Phenylpyruvate | cytosol | 2.6.1.1, 2.6.1.1, 2.6.1.9, 2.6.1.5, 2.6.1.57, 2.6.1.58, 2.6.1.9 | - | -
Succinyl-CoA:acetyl-CoA C-acyltransferase | CoA + 3-Oxoadipyl-CoA → Acetyl-CoA + Succinyl-CoA | cytosol | 2.3.1.16, 2.3.1.174 | - | -
N-Benzoylglycine amidohydrolase | H2O + Hippurate ⇌ Glycine + Benzoate | cytosol | 3.5.1.32 | - | -
Phenylpropanoate:NAD+ delta2-oxidoreductase | NADH + H+ + (E)-Cinnamate → NAD + Phenylpropanoate | cytosol | 1.3.1.31 | - | -
2-phenylacetamide amidohydrolase | H2O + H+ + 2-Phenylacetamide ⇌ NH3 + PACT | cytosol | 3.5.1.4 | - | -
Phenethylamine:oxygen oxidoreductase (deaminating) | H2O + O2 + Phenethylamine → NH3 + H2O2 + alpha-Tolualdehyde | cytosol | 1.4.3.21, 1.4.3.4, 1.4.3.6 | - | -
(S)-3-hydroxyacyl-CoA:NAD+ oxidoreductase | NADH + H+ + 3-Oxoadipyl-CoA → NAD + (3S)-3-Hydroxyadipyl-CoA | cytosol | 1.1.1.35 | - | -

Subsystem: Phenylalanine metabolism